# Biosynthesis of cofactors - Escherichia coli O8 IAI1 (commensal) (part 2 of 2)
KEGG pathway ecr01240
Organism: Escherichia coli O8 IAI1 (commensal) (Prokaryotes > Bacteria > Enterobacteria > Escherichia)
The steps and any description are KEGG's general ones. This genome's genes are matched to them by orthology.

[Pyridoxal phosphate biosynthesis, erythrose-4P => pyridoxal-P (module M00124, complete in this genome)]
3) 2-Oxo-3-hydroxy-4-phosphobutanoate <=> O-Phospho-4-hydroxy-L-threonine. O-Phospho-4-hydroxy-L-threonine + 2-Oxoglutarate <=> 2-Oxo-3-hydroxy-4-phosphobutanoate + L-Glutamate (R05085, EC 2.6.1.52). Catalysed by phosphoserine aminotransferase: serC (ECIAI1_0947).
4) O-Phospho-4-hydroxy-L-threonine => 2-Amino-3-oxo-4-phosphonooxybutyrate. O-Phospho-4-hydroxy-L-threonine + NAD+ <=> 2-Amino-3-oxo-4-phosphonooxybutyrate + NADH + H+ (R05681, EC 1.1.1.262). Catalysed by 4-hydroxythreonine-4-phosphate dehydrogenase: pdxA (ECIAI1_0054).
5) 2-Amino-3-oxo-4-phosphonooxybutyrate => 3-Amino-2-oxopropyl phosphate. 2-Amino-3-oxo-4-phosphonooxybutyrate <=> 3-Amino-2-oxopropyl phosphate + CO2 (R07406, EC 1.1.1.262). Catalysed by 4-hydroxythreonine-4-phosphate dehydrogenase: pdxA.
6) 3-Amino-2-oxopropyl phosphate => Pyridoxine phosphate. 3-Amino-2-oxopropyl phosphate + 1-Deoxy-D-xylulose 5-phosphate <=> Pyridoxine phosphate + Orthophosphate + 2 H2O (R05838, EC 2.6.99.2). Catalysed by pyridoxine 5-phosphate synthase: pdxJ (ECIAI1_2675).
7) Pyridoxine phosphate => Pyridoxal phosphate. Pyridoxine phosphate + Oxygen <=> Hydrogen peroxide + Pyridoxal phosphate (R00278, EC 1.4.3.5). Catalysed by pyridoxamine 5'-phosphate oxidase: pdxH (ECIAI1_1690).

[De novo pyrimidine biosynthesis, glutamine (+ PRPP) => UMP (module M00051, complete in this genome)]
1) L-Glutamine => Carbamoyl phosphate. 2 ATP + L-Glutamine + HCO3- + H2O <=> 2 ADP + Orthophosphate + L-Glutamate + Carbamoyl phosphate (R00575, EC 6.3.5.5). Catalysed by carbamoyl-phosphate synthase large subunit: carB (ECIAI1_0034); carbamoyl-phosphate synthase small subunit: carA (ECIAI1_0033).
2) Carbamoyl phosphate => N-Carbamoyl-L-aspartate. Carbamoyl phosphate + L-Aspartate <=> Orthophosphate + N-Carbamoyl-L-aspartate (R01397, EC 2.1.3.2). Catalysed by aspartate carbamoyltransferase catalytic subunit: pyrB (ECIAI1_4477); aspartate carbamoyltransferase regulatory subunit: pyrI (ECIAI1_4476).
3) N-Carbamoyl-L-aspartate => (S)-Dihydroorotate. (S)-Dihydroorotate + H2O <=> N-Carbamoyl-L-aspartate (R01993, EC 3.5.2.3). Catalysed by dihydroorotase: pyrC (ECIAI1_1097).
4) (S)-Dihydroorotate => Orotate. (S)-Dihydroorotate + Quinone <=> Orotate + Hydroquinone (R01868, EC 1.3.5.2). Catalysed by dihydroorotate dehydrogenase: pyrD (ECIAI1_0986).
5) Orotate + 5-Phospho-alpha-D-ribose 1-diphosphate => Orotidine 5'-phosphate. Orotidine 5'-phosphate + Diphosphate <=> Orotate + 5-Phospho-alpha-D-ribose 1-diphosphate (R01870, EC 2.4.2.10). Catalysed by orotate phosphoribosyltransferase: pyrE (ECIAI1_3813).
6) Orotidine 5'-phosphate => UMP. Orotidine 5'-phosphate <=> UMP + CO2 (R00965, EC 4.1.1.23). Catalysed by orotidine-5'-phosphate decarboxylase: pyrF (ECIAI1_1304).

[Pyrimidine ribonucleotide biosynthesis, UMP => UDP/UTP,CDP/CTP (module M00052, complete in this genome)]
1) UMP <=> UDP. ATP + UMP <=> ADP + UDP (R00158, EC 2.7.4.22). Catalysed by uridylate kinase: pyrH (ECIAI1_0169).
2) UDP <=> UTP. ATP + UDP <=> ADP + UTP (R00156, EC 2.7.4.6). Catalysed by nucleoside-diphosphate kinase: ndk (ECIAI1_2570).
3) UTP => CTP. ATP + UTP + Ammonia <=> ADP + Orthophosphate + CTP (R00571, EC 6.3.4.2). Catalysed by CTP synthase: pyrG (ECIAI1_2888). Alternatively: ATP + UTP + L-Glutamine + H2O <=> ADP + Orthophosphate + CTP + L-Glutamate (R00573, EC 6.3.4.2). Catalysed by CTP synthase: pyrG.
4) CTP <=> CDP. ATP + CDP <=> ADP + CTP (R00570, EC 2.7.4.6). Catalysed by nucleoside-diphosphate kinase: ndk.

[NAD biosynthesis, aspartate => quinolinate => NAD (module M00115, complete in this genome)]
1) L-Aspartate => Iminoaspartate. L-Aspartate + Oxygen <=> Iminoaspartate + Hydrogen peroxide (R00481, EC 1.4.3.16). Catalysed by L-aspartate oxidase: nadB (ECIAI1_2688).
2) Iminoaspartate => Quinolinate. Quinolinate + 2 H2O + Orthophosphate <=> Iminoaspartate + Glycerone phosphate (R04292, EC 2.5.1.72). Catalysed by quinolinate synthase: nadA (ECIAI1_0718).
3) Quinolinate => Nicotinate D-ribonucleotide. Nicotinate D-ribonucleotide + Diphosphate + CO2 <=> Quinolinate + 5-Phospho-alpha-D-ribose 1-diphosphate (R03348, EC 2.4.2.19). Catalysed by nicotinate-nucleotide pyrophosphorylase (carboxylating): nadC (ECIAI1_0106).
4) Nicotinate D-ribonucleotide => Deamino-NAD+. ATP + Nicotinate D-ribonucleotide <=> Diphosphate + Deamino-NAD+ (R03005, EC 2.7.7.18). Catalysed by nicotinate-nucleotide adenylyltransferase: nadD (ECIAI1_0623).
5) Deamino-NAD+ => NAD+. ATP + Deamino-NAD+ + Ammonia <=> AMP + Diphosphate + NAD+ (R00189, EC 6.3.1.5). Catalysed by NAD+ synthase: nadE (ECIAI1_1801).

[Pantothenate biosynthesis, valine/L-aspartate => pantothenate (module M00119, complete in this genome)]
1) L-Valine <=> 3-Methyl-2-oxobutanoic acid. L-Valine + 2-Oxoglutarate <=> 3-Methyl-2-oxobutanoic acid + L-Glutamate (R01214, EC 2.6.1.42). Catalysed by branched-chain amino acid aminotransferase: ilvE (ECIAI1_3957).
2) 3-Methyl-2-oxobutanoic acid => 2-Dehydropantoate. 5,10-Methylenetetrahydrofolate + 3-Methyl-2-oxobutanoic acid + H2O <=> Tetrahydrofolate + 2-Dehydropantoate (R01226, EC 2.1.2.11). Catalysed by 3-methyl-2-oxobutanoate hydroxymethyltransferase: panB (ECIAI1_0132).
3) 2-Dehydropantoate => (R)-Pantoate. (R)-Pantoate + NADP+ <=> 2-Dehydropantoate + NADPH + H+ (R02472, EC 1.1.1.169). Catalysed by 2-dehydropantoate 2-reductase: panE (ECIAI1_0425).
4) New starting compound: L-Aspartate => beta-Alanine. L-Aspartate <=> beta-Alanine + CO2 (R00489, EC 4.1.1.11). Catalysed by aspartate 1-decarboxylase: panD (ECIAI1_0129).
5) (R)-Pantoate + beta-Alanine => Pantothenate. ATP + (R)-Pantoate + beta-Alanine <=> AMP + Diphosphate + Pantothenate (R02473, EC 6.3.2.1). Catalysed by pantoate--beta-alanine ligase: panC (ECIAI1_0131).

[Coenzyme A biosynthesis, pantothenate => CoA (module M00120, complete in this genome)]
1) Pantothenate => D-4'-Phosphopantothenate. ATP + Pantothenate <=> ADP + D-4'-Phosphopantothenate (R03018, EC 2.7.1.33). Catalysed by type I pantothenate kinase: coaA (ECIAI1_4191).
2) D-4'-Phosphopantothenate => (R)-4'-Phosphopantothenoyl-L-cysteine. CTP + D-4'-Phosphopantothenate + L-Cysteine <=> CMP + Diphosphate + (R)-4'-Phosphopantothenoyl-L-cysteine (R04231, EC 6.3.2.5). Catalysed by phosphopantothenoylcysteine decarboxylase / phosphopantothenate---cysteine ligase: dfp (ECIAI1_3810).
3) (R)-4'-Phosphopantothenoyl-L-cysteine => Pantetheine 4'-phosphate. (R)-4'-Phosphopantothenoyl-L-cysteine <=> Pantetheine 4'-phosphate + CO2 (R03269, EC 4.1.1.36). Catalysed by phosphopantothenoylcysteine decarboxylase / phosphopantothenate---cysteine ligase: dfp.
4) Pantetheine 4'-phosphate => Dephospho-CoA. ATP + Pantetheine 4'-phosphate <=> Diphosphate + Dephospho-CoA (R03035, EC 2.7.7.3). Catalysed by pantetheine-phosphate adenylyltransferase: coaD (ECIAI1_3804).
5) Dephospho-CoA => CoA. ATP + Dephospho-CoA <=> ADP + CoA (R00130, EC 2.7.1.24). Catalysed by dephospho-CoA kinase: coaE (ECIAI1_0101).

[Biotin biosynthesis, pimeloyl-ACP/CoA => biotin (module M00123, complete in this genome)]
1) Pimeloyl-[acyl-carrier protein] => 8-Amino-7-oxononanoate. Pimeloyl-[acyl-carrier protein] + L-Alanine <=> 8-Amino-7-oxononanoate + Acyl-carrier protein + CO2 (R10124, EC 2.3.1.47). Catalysed by 8-amino-7-oxononanoate synthase: bioF (ECIAI1_0811), ECIAI1_3127.
2) New starting compound: Pimeloyl-CoA => 8-Amino-7-oxononanoate. Pimeloyl-CoA + L-Alanine <=> 8-Amino-7-oxononanoate + CoA + CO2 (R03210, EC 2.3.1.47). Catalysed by 8-amino-7-oxononanoate synthase: bioF, ECIAI1_3127.
3) 8-Amino-7-oxononanoate => 7,8-Diaminononanoate. S-Adenosyl-L-methionine + 8-Amino-7-oxononanoate <=> S-Adenosyl-4-methylthio-2-oxobutanoate + 7,8-Diaminononanoate (R03231, EC 2.6.1.62). Catalysed by adenosylmethionine---8-amino-7-oxononanoate aminotransferase: bioA (ECIAI1_0809).
4) 7,8-Diaminononanoate => Dethiobiotin. ATP + 7,8-Diaminononanoate + CO2 <=> ADP + Orthophosphate + Dethiobiotin (R03182, EC 6.3.3.3). Catalysed by dethiobiotin synthetase: bioD (ECIAI1_0813), ynfK (ECIAI1_1643).
5) Dethiobiotin => Biotin. Dethiobiotin + Sulfur donor + 2 S-Adenosyl-L-methionine + 2 e- + 2 H+ <=> Biotin + 2 L-Methionine + 2 5'-Deoxyadenosine (R01078, EC 2.8.1.6). Catalysed by biotin synthase: bioB (ECIAI1_0810).

[Molybdenum cofactor biosynthesis, GTP => molybdenum cofactor (module M00880, complete in this genome)]
1) GTP => (8S)-3',8-Cyclo-7,8-dihydroguanosine 5'-triphosphate. GTP + S-Adenosyl-L-methionine + Reduced acceptor <=> (8S)-3',8-Cyclo-7,8-dihydroguanosine 5'-triphosphate + 5'-Deoxyadenosine + L-Methionine + Acceptor (R09394, EC 4.1.99.22). Catalysed by GTP 3',8-cyclase: moaA (ECIAI1_0816).
2) (8S)-3',8-Cyclo-7,8-dihydroguanosine 5'-triphosphate => Precursor Z. (8S)-3',8-Cyclo-7,8-dihydroguanosine 5'-triphosphate + H2O <=> Precursor Z + Diphosphate (R11372, EC 4.6.1.17). Catalysed by cyclic pyranopterin monophosphate synthase: moaC (ECIAI1_0818).
3) Precursor Z => Molybdopterin. Precursor Z + 2 Thiocarboxy-[sulfur-carrier protein] <=> Molybdopterin + 2 Sulfur-carrier protein (R09395, EC 2.8.1.12). Catalysed by molybdopterin synthase catalytic subunit: moaE (ECIAI1_0820).
4) Molybdopterin => Adenylated molybdopterin. ATP + Molybdopterin <=> Diphosphate + Adenylated molybdopterin (R09726, EC 2.7.7.75). Catalysed by molybdopterin adenylyltransferase: moaB (ECIAI1_0817); molybdopterin adenylyltransferase: mogA (ECIAI1_0010).
5) Adenylated molybdopterin => Molybdoenzyme molybdenum cofactor. Adenylated molybdopterin + Molybdate <=> Molybdoenzyme molybdenum cofactor + AMP + H2O (R09735, EC 2.10.1.1). Catalysed by molybdopterin molybdotransferase: moeA (ECIAI1_0866).

[Adenine ribonucleotide biosynthesis, IMP => ADP,ATP (module M00049, complete in this genome)]
1) IMP => N6-(1,2-Dicarboxyethyl)-AMP. GTP + IMP + L-Aspartate <=> GDP + Orthophosphate + N6-(1,2-Dicarboxyethyl)-AMP (R01135, EC 6.3.4.4). Catalysed by adenylosuccinate synthase: purA (ECIAI1_4410).
2) N6-(1,2-Dicarboxyethyl)-AMP => AMP. N6-(1,2-Dicarboxyethyl)-AMP <=> Fumarate + AMP (R01083, EC 4.3.2.2). Catalysed by adenylosuccinate lyase: purB (ECIAI1_1169).
3) AMP => ADP. ATP + AMP <=> 2 ADP (R00127, EC 2.7.4.3). Catalysed by adenylate kinase: adk (ECIAI1_0477).
4) ADP => ATP. ATP + NDP <=> ADP + Nucleoside triphosphate (R00331, EC 2.7.4.6). Catalysed by nucleoside-diphosphate kinase: ndk.

[Lipoic acid biosynthesis, plants and bacteria, octanoyl-ACP => dihydrolipoyl-E2/H (module M00881, complete in this genome)]
1) Octanoyl-[acp] => [Lipoyl-carrier protein E2]-N6-octanoyl-L-lysine. Octanoyl-[acp] + Lipoyl-carrier protein E2 <=> [Lipoyl-carrier protein E2]-N6-octanoyl-L-lysine + Acyl-carrier protein (R12427, EC 2.3.1.181). Catalysed by lipoyl(octanoyl) transferase: lipB (ECIAI1_0613).
2) [Lipoyl-carrier protein E2]-N6-octanoyl-L-lysine => Enzyme N6-(dihydrolipoyl)lysine. [Lipoyl-carrier protein E2]-N6-octanoyl-L-lysine + [Fe-S] cluster scaffold protein carrying a [4Fe-4S]2+ cluster + 2 S-Adenosyl-L-methionine + 2 Reduced [2Fe-2S] ferredoxin + 8 H+ <=> Enzyme N6-(dihydrolipoyl)lysine + [Fe-S] cluster scaffold protein + 2 Hydrogen sulfide + 4 Fe2+ + 2 L-Methionine + 2 5'-Deoxyadenosine + 2 Oxidized [2Fe-2S] ferredoxin (R12423, EC 2.8.1.8). Catalysed by lipoyl synthase: lipA (ECIAI1_0611).
3) From the substrate of step 1: Octanoyl-[acp] => [Glycine cleavage system H]-N6-octanoyl-L-lysine. Octanoyl-[acp] + Glycine cleavage system H <=> [Glycine cleavage system H]-N6-octanoyl-L-lysine + Acyl-carrier protein (R12428, EC 2.3.1.181). Catalysed by lipoyl(octanoyl) transferase: lipB.
4) [Glycine cleavage system H]-N6-octanoyl-L-lysine => Dihydrolipoylprotein. [Glycine cleavage system H]-N6-octanoyl-L-lysine + [Fe-S] cluster scaffold protein carrying a [4Fe-4S]2+ cluster + 2 S-Adenosyl-L-methionine + 2 Reduced [2Fe-2S] ferredoxin + 8 H+ <=> Dihydrolipoylprotein + [Fe-S] cluster scaffold protein + 2 Hydrogen sulfide + 4 Fe2+ + 2 L-Methionine + 2 5'-Deoxyadenosine + 2 Oxidized [2Fe-2S] ferredoxin (R12424, EC 2.8.1.8). Catalysed by lipoyl synthase: lipA.

[Glutathione biosynthesis, glutamate => glutathione (module M00118, complete in this genome)]
1) L-Glutamate => gamma-L-Glutamyl-L-cysteine. ATP + L-Glutamate + L-Cysteine <=> ADP + Orthophosphate + gamma-L-Glutamyl-L-cysteine (R00894, EC 6.3.2.2). Catalysed by glutamate---cysteine ligase: gshA (ECIAI1_2783).
2) gamma-L-Glutamyl-L-cysteine => Glutathione. ATP + gamma-L-Glutamyl-L-cysteine + Glycine <=> ADP + Orthophosphate + Glutathione (R00497, EC 6.3.2.3). Catalysed by glutathione synthase: gshB (ECIAI1_3080).

[Cobalamin biosynthesis, cobyrinate a,c-diamide => cobalamin (module M00122, partly present)]
1) Cob(II)yrinate a,c diamide => Adenosyl cobyrinate a,c diamide. 2 ATP + 2 Cob(II)yrinate a,c diamide + [Reduced NADPH---hemoprotein reductase] <=> 2 Triphosphate + 2 Adenosyl cobyrinate a,c diamide + [Oxidized NADPH---hemoprotein reductase] (R12184, EC 2.5.1.17). Catalysed by cob(I)alamin adenosyltransferase: btuR (ECIAI1_1288).
2) Adenosyl cobyrinate a,c diamide => Adenosyl cobyrinate hexaamide. Reaction R05225. No gene is listed for this step.
3) Adenosyl cobyrinate hexaamide => Adenosyl cobinamide. Reaction R07302. No gene is listed for this step.
4) Adenosyl cobinamide => Adenosyl cobinamide phosphate. Adenosyl cobinamide + ATP <=> Adenosyl cobinamide phosphate + ADP (R05221, EC 2.7.1.156). Catalysed by adenosylcobinamide kinase / adenosylcobinamide-phosphate guanylyltransferase: cobU (ECIAI1_2074). Alternatively: Adenosyl cobinamide + GTP <=> Adenosyl cobinamide phosphate + GDP (R06558, EC 2.7.1.156). Catalysed by adenosylcobinamide kinase / adenosylcobinamide-phosphate guanylyltransferase: cobU.
5) Adenosyl cobinamide phosphate => Adenosine-GDP-cobinamide. Adenosyl cobinamide phosphate + GTP <=> Adenosine-GDP-cobinamide + Diphosphate (R05222, EC 2.7.7.62). Catalysed by adenosylcobinamide kinase / adenosylcobinamide-phosphate guanylyltransferase: cobU.
6) New starting compound: Dimethylbenzimidazole => N1-(5-Phospho-alpha-D-ribosyl)-5,6-dimethylbenzimidazole. Nicotinate D-ribonucleotide + Dimethylbenzimidazole <=> Nicotinate + N1-(5-Phospho-alpha-D-ribosyl)-5,6-dimethylbenzimidazole + H+ (R04148, EC 2.4.2.21). Catalysed by nicotinate-nucleotide--dimethylbenzimidazole phosphoribosyltransferase: cobT (ECIAI1_2072).
7) N1-(5-Phospho-alpha-D-ribosyl)-5,6-dimethylbenzimidazole => alpha-Ribazole. N1-(5-Phospho-alpha-D-ribosyl)-5,6-dimethylbenzimidazole + H2O <=> alpha-Ribazole + Orthophosphate (R04594, EC 3.1.3.73). Catalysed by alpha-ribazole phosphatase: phpB (ECIAI1_0622).
8) Adenosine-GDP-cobinamide + alpha-Ribazole => Cobamide coenzyme. Cobamide coenzyme + GMP <=> Adenosine-GDP-cobinamide + alpha-Ribazole (R05223, EC 2.7.8.26). Catalysed by adenosylcobinamide-GDP ribazoletransferase: cobS (ECIAI1_2073).

[C1-unit interconversion, prokaryotes (module M00140, partly present)]
1) Tetrahydrofolate => 5,10-Methylenetetrahydrofolate. 5,10-Methylenetetrahydrofolate + Glycine + H2O <=> Tetrahydrofolate + L-Serine (R00945, EC 2.1.2.1). Catalysed by glycine hydroxymethyltransferase: glyA (ECIAI1_2604).
2) 5,10-Methylenetetrahydrofolate <=> 5,10-Methenyltetrahydrofolate. 5,10-Methylenetetrahydrofolate + NADP+ <=> 5,10-Methenyltetrahydrofolate + NADPH (R01220, EC 1.5.1.5). Catalysed by methylenetetrahydrofolate dehydrogenase (NADP+) / methenyltetrahydrofolate cyclohydrolase: folD (ECIAI1_0531).
3) 5,10-Methenyltetrahydrofolate <=> 10-Formyltetrahydrofolate. 5,10-Methenyltetrahydrofolate + H2O <=> 10-Formyltetrahydrofolate + H+ (R01655, EC 3.5.4.9). Catalysed by methylenetetrahydrofolate dehydrogenase (NADP+) / methenyltetrahydrofolate cyclohydrolase: folD.
4) 10-Formyltetrahydrofolate => Tetrahydrofolate. Reaction R00943. No gene is listed for this step.

[Further reactions]
- Coproporphyrin III => Fe-coproporphyrin III. Fe-coproporphyrin III + 2 H+ <=> Coproporphyrin III + Fe2+ (R11329, EC 4.99.1.9). Catalysed by protoporphyrin/coproporphyrin ferrochelatase: hemH.
- D-Fructose 6-phosphate => D-Mannose 6-phosphate. D-Mannose 6-phosphate <=> D-Fructose 6-phosphate (R00772, EC 5.3.1.8). Catalysed by mannose-6-phosphate isomerase: manA (ECIAI1_1664).
- D-Glucose 1-phosphate => UDP-glucose. UTP + D-Glucose 1-phosphate <=> Diphosphate + UDP-glucose (R00289, EC 2.7.7.9). Catalysed by UTP--glucose-1-phosphate uridylyltransferase: galU (ECIAI1_1256), galF (ECIAI1_2116).
- UDP-glucose => UDP-glucuronate. UDP-glucose + H2O + 2 NAD+ <=> UDP-glucuronate + 2 NADH + 2 H+ (R00286, EC 1.1.1.22). Catalysed by UDPglucose 6-dehydrogenase: ugd (ECIAI1_2108).
- beta-D-Glucuronoside => D-Glucuronate. H2O + beta-D-Glucuronoside <=> D-Glucuronate + Alcohol (R01478, EC 3.2.1.31). Catalysed by beta-glucuronidase: uidA (ECIAI1_1668).
- Thiamin monophosphate => Thiamine. Thiamin monophosphate + H2O <=> Thiamine + Orthophosphate (R02135, EC 3.1.3.1). Catalysed by alkaline phosphatase: phoA.
- 8-Amino-7-(carboxyamino)nonanoate => Dethiobiotin. 8-Amino-7-(carboxyamino)nonanoate + ATP <=> Dethiobiotin + ADP + Orthophosphate (R12934, EC 6.3.3.3). Catalysed by dethiobiotin synthetase: bioD, ynfK.
- Chorismate => 4-Amino-4-deoxychorismate. Chorismate + L-Glutamine <=> 4-Amino-4-deoxychorismate + L-Glutamate (R01716, EC 2.6.1.85). Catalysed by para-aminobenzoate synthetase component II: pabA (ECIAI1_3499); para-aminobenzoate synthetase component I: pabB (ECIAI1_1881).
- 4-Amino-4-deoxychorismate => 4-Aminobenzoate. 4-Amino-4-deoxychorismate <=> 4-Aminobenzoate + Pyruvate (R05553, EC 4.1.3.38). Catalysed by 4-amino-4-deoxychorismate lyase: pabC (ECIAI1_1131).
- Phylloquinone => Phylloquinol. Phylloquinone + NADH + H+ <=> Phylloquinol + NAD+ (R03816, EC 1.6.5.2). Catalysed by NAD(P)H dehydrogenase (quinone): wrbA (ECIAI1_1048); NAD(P)H dehydrogenase (quinone): ytfG (ECIAI1_4445).
- Heme => Heme O. Heme + H2O + trans,trans-Farnesyl diphosphate <=> Heme O + Diphosphate (R07411, EC 2.5.1.141). Catalysed by heme o synthase: cyoE (ECIAI1_0431).
- GTP => 7,8-Dihydroneopterin 3'-triphosphate. GTP + H2O <=> 7,8-Dihydroneopterin 3'-triphosphate + Formate (R00424, EC 3.5.4.16). Catalysed by GTP cyclohydrolase IA: folE.
- 7,8-Dihydroneopterin 3'-triphosphate => 6-Pyruvoyltetrahydropterin. 7,8-Dihydroneopterin 3'-triphosphate <=> 6-Pyruvoyltetrahydropterin + Triphosphate (R04286, EC 4.2.3.12). Catalysed by 6-pyruvoyltetrahydropterin/6-carboxytetrahydropterin synthase: ygcM (ECIAI1_2869).
- 4-Methyl-5-(2-phosphooxyethyl)thiazole + 4-Amino-5-hydroxymethyl-2-methylpyrimidine diphosphate => Thiamin monophosphate. 4-Amino-5-hydroxymethyl-2-methylpyrimidine diphosphate + 4-Methyl-5-(2-phosphooxyethyl)thiazole <=> Diphosphate + Thiamin monophosphate (R03223, EC 2.5.1.3). Catalysed by thiamine-phosphate pyrophosphorylase: thiE.
- Menaquinone => Menaquinol. Menaquinone + H+ + NADH <=> Menaquinol + NAD+ (R02964, EC 1.6.5.2). Catalysed by NAD(P)H dehydrogenase (quinone): wrbA; NAD(P)H dehydrogenase (quinone): ytfG.
- NAD+ => NADP+. ATP + NAD+ <=> ADP + NADP+ (R00104, EC 2.7.1.23). Catalysed by NAD+ kinase: yfjB (ECIAI1_2736).
- Dihydrofolate <=> Folate. Dihydrofolate + NAD+ <=> Folate + NADH + H+ (R02235, EC 1.5.1.3). Catalysed by dihydrofolate reductase: folA.
- Folate => Tetrahydrofolate. Tetrahydrofolate + 2 NAD+ <=> Folate + 2 NADH + 2 H+ (R00937, EC 1.5.1.3). Catalysed by dihydrofolate reductase: folA.
- Tetrahydrofolate <=> THF-L-glutamate. ATP + Tetrahydrofolate + L-Glutamate <=> ADP + Orthophosphate + THF-L-glutamate (R00942, EC 6.3.2.17). Catalysed by dihydrofolate synthase / folylpolyglutamate synthase: folC.
- Folate => Tetrahydrofolate. Tetrahydrofolate + 2 NADP+ <=> Folate + 2 NADPH + 2 H+ (R00940, EC 1.5.1.3). Catalysed by dihydrofolate reductase: folA.
- Dihydrofolate <=> Folate. Dihydrofolate + NADP+ <=> Folate + NADPH + H+ (R02236, EC 1.5.1.3). Catalysed by dihydrofolate reductase: folA.
- 4-Amino-5-hydroxymethyl-2-methylpyrimidine => 4-Amino-2-methyl-5-(phosphooxymethyl)pyrimidine. ATP + 4-Amino-5-hydroxymethyl-2-methylpyrimidine <=> ADP + 4-Amino-2-methyl-5-(phosphooxymethyl)pyrimidine (R03471, EC 2.7.1.49). Catalysed by hydroxymethylpyrimidine/phosphomethylpyrimidine kinase: thiD.
- 5-(2-Hydroxyethyl)-4-methylthiazole => 4-Methyl-5-(2-phosphooxyethyl)thiazole. ATP + 5-(2-Hydroxyethyl)-4-methylthiazole <=> ADP + 4-Methyl-5-(2-phosphooxyethyl)thiazole (R04448, EC 2.7.1.50). Catalysed by hydroxyethylthiazole kinase: thiM (ECIAI1_2178).
- Enzyme N6-(dihydrolipoyl)lysine <=> Enzyme N6-(lipoyl)lysine. Enzyme N6-(dihydrolipoyl)lysine + NAD+ <=> Enzyme N6-(lipoyl)lysine + NADH + H+ (R07618, EC 1.8.1.4). Catalysed by dihydrolipoyl dehydrogenase: lpd (ECIAI1_0114).
- Pyridoxal <=> Pyridoxal phosphate. ATP + Pyridoxal <=> ADP + Pyridoxal phosphate (R00174, EC 2.7.1.35). Catalysed by pyridoxine kinase: pdxY (ECIAI1_1688), pdxK (ECIAI1_2476).
- L-Methionine => S-Adenosyl-L-methionine. Orthophosphate + Diphosphate + S-Adenosyl-L-methionine <=> ATP + L-Methionine + H2O (R00177, EC 2.5.1.6). Catalysed by S-adenosylmethionine synthetase: metK (ECIAI1_3075).
- Nicotinamide => Nicotinate. Nicotinamide + H2O <=> Nicotinate + Ammonia (R01268, EC 3.5.1.19). Catalysed by nicotinamidase/pyrazinamidase: pncA (ECIAI1_1831).
- Nicotinate => Nicotinate D-ribonucleotide. Nicotinate D-ribonucleotide + Diphosphate + ADP + Orthophosphate <=> Nicotinate + 5-Phospho-alpha-D-ribose 1-diphosphate + ATP + H2O + H+ (R01724, EC 6.3.4.21). Catalysed by nicotinate phosphoribosyltransferase: pncB (ECIAI1_0972).
- Cob(I)alamin => Cobamide coenzyme. ATP + Cob(I)alamin <=> Triphosphate + Cobamide coenzyme (R01492, EC 2.5.1.154, 2.5.1.17). Catalysed by ethanolamine utilization cobalamin adenosyltransferase: eutT (ECIAI1_2507); cob(I)alamin adenosyltransferase: btuR.
- Pyridoxine <=> Pyridoxine phosphate. ATP + Pyridoxine <=> ADP + Pyridoxine phosphate (R01909, EC 2.7.1.35). Catalysed by pyridoxine kinase: pdxY, pdxK.
- L-Cysteine => [Enzyme]-S-sulfanylcysteine. [Enzyme]-cysteine + L-Cysteine <=> [Enzyme]-S-sulfanylcysteine + L-Alanine (R07460, EC 2.8.1.7). Catalysed by cysteine desulfurase: iscS (ECIAI1_2582).
- Octanoic acid => [Lipoyl-carrier protein E2]-N6-octanoyl-L-lysine. ATP + Octanoic acid + Lipoyl-carrier protein E2 <=> [Lipoyl-carrier protein E2]-N6-octanoyl-L-lysine + AMP + Diphosphate (R12429, EC 6.3.1.20). Catalysed by lipoate---protein ligase: lplA (ECIAI1_4609).
- 7,8-Dihydrobiopterin => Tetrahydrobiopterin. Tetrahydrobiopterin + NADP+ <=> 7,8-Dihydrobiopterin + NADPH + H+ (R11765, EC 1.5.1.3). Catalysed by dihydrofolate reductase: folA.
- THF-polyglutamate <=> THF-polyglutamate. ATP + THF-polyglutamate(n) + L-Glutamate <=> ADP + Orthophosphate + THF-polyglutamate(n+1) (R04241, EC 6.3.2.17). Catalysed by dihydrofolate synthase / folylpolyglutamate synthase: folC.

[Other genes on the map]
- yhbT (ECIAI1_3307): putative lipid carrier protein [K24843]

[Modules complete in this genome]
- Riboflavin biosynthesis, plants and bacteria, GTP => riboflavin/FMN/FAD (M00125)
- Tetrahydrofolate biosynthesis, GTP => THF (M00126)
- Thiamine biosynthesis, prokaryotes, AIR (+ DXP/tyrosine) => TMP/TPP (M00127)
- Adenine ribonucleotide biosynthesis, IMP => ADP,ATP (M00049)
- De novo pyrimidine biosynthesis, glutamine (+ PRPP) => UMP (M00051)
- Pyrimidine ribonucleotide biosynthesis, UMP => UDP/UTP,CDP/CTP (M00052)
- NAD biosynthesis, aspartate => quinolinate => NAD (M00115)
- Menaquinone biosynthesis, chorismate (+ polyprenyl-PP) => menaquinol (M00116)
- Ubiquinone biosynthesis, prokaryotes, chorismate (+ polyprenyl-PP) => ubiquinol (M00117)
- Glutathione biosynthesis, glutamate => glutathione (M00118)
- Pantothenate biosynthesis, valine/L-aspartate => pantothenate (M00119)
- Coenzyme A biosynthesis, pantothenate => CoA (M00120)
- Heme biosynthesis, plants and bacteria, glutamate => heme (M00121)
- Biotin biosynthesis, pimeloyl-ACP/CoA => biotin (M00123)
- Pyridoxal phosphate biosynthesis, erythrose-4P => pyridoxal-P (M00124)
- Pimeloyl-ACP biosynthesis, BioC-BioH pathway, malonyl-ACP => pimeloyl-ACP (M00572)
- Siroheme biosynthesis, glutamyl-tRNA => siroheme (M00846)
- Lipoic acid biosynthesis, plants and bacteria, octanoyl-ACP => dihydrolipoyl-E2/H (M00881)
- Molybdenum cofactor biosynthesis, GTP => molybdenum cofactor (M00880)
- Ubiquinone biosynthesis, O2-independent, prokaryotes, chorismate (+ polyprenyl-PP) => ubiquinol (M00989)
